AGORA2 Streptococcus pneumoniae R6: Ubiquinone and other terpenoid-quinone biosynthesis
Organism: Streptococcus pneumoniae R6
21 reactions and 1 gene.

1. oxidoreductase, EC 1.14.13.-
   2-Octaprenyl-3-methyl-6-methoxy-1,4-benzoquinone + Nicotinamide adenine dinucleotide phosphate - reduced + O2 => Water + Nicotinamide adenine dinucleotide phosphate + 2-Octaprenyl-3-methyl-5-hydroxy-6-methoxy-1,4-benzoquinone  (cytosol)

2. 3-demethylubiquinone-9 3-o-methyltransferase, EC 2.1.1.64
   S-Adenosyl-L-methionine + 2-Octaprenyl-3-methyl-5-hydroxy-6-methoxy-1,4-benzoquinone <=> S-Adenosyl-L-homocysteine + Ubiquinone-8  (cytosol)

3. S-adenosylmethione:2-demthylmenaquinone methyltransferase (menaquinone 7), reversed, EC 2.1.1.163
   S-Adenosyl-L-homocysteine + proton + Menaquinone 7 => 2-Demethylmenaquinone 7 + S-Adenosyl-L-methionine  (cytosol)

4. 1,4-dihydroxy-2-naphthoate polyprenyltransferase, EC 2.5.1.74
   2-Demethylmenaquinone 7 + Carbon dioxide + Nicotinamide adenine dinucleotide - reduced + Diphosphate => 1,4-Dihydroxy-2-naphthoate + all-trans-Heptaprenyl diphosphate + Nicotinamide adenine dinucleotide  (cytosol)

5. 1,4-dihydroxy-2-naphthoate octaprenyltransferase, EC 2.5.1.74
   1,4-Dihydroxy-2-naphthoate + proton + all-trans-Octaprenyl diphosphate => 2-Demethylmenaquinol 8 + Carbon dioxide + Diphosphate  (cytosol)

6. S-adenosylmethione:2-demthylmenaquinone methyltransferase (menaquinone 8)
   2-Demethylmenaquinone 8 + S-Adenosyl-L-methionine <=> S-Adenosyl-L-homocysteine + proton + Menaquinone 8  (cytosol)
   Genes: 171101.6.1551.peg

7. 3-Dimethylubiquinonol 3-methyltransferase, EC 2.1.1.64
   2-Octaprenyl-3-methyl-5-hydroxy-6-methoxy-1,4-benzoquinol + S-Adenosyl-L-methionine => S-Adenosyl-L-homocysteine + proton + Ubiquinol-8  (cytosol)

8. 2-octaprenyl-6-hydroxyphenol methylase, EC 2.1.1.222, 2.1.1.64
   2-Octaprenyl-6-hydroxyphenol + S-Adenosyl-L-methionine => 2-Octaprenyl-6-methoxyphenol + S-Adenosyl-L-homocysteine + proton  (cytosol)

9. 2-octaprenyl-6-methoxyphenol hydroxylase, EC 1.14.13.-
   2-Octaprenyl-6-methoxyphenol + O2 => 2-Octaprenyl-6-methoxy-1,4-benzoquinone + Water  (cytosol)

10. 2-octaprenyl-6-methoxyphenol hydroxylase (anaerobic), EC 1.14.13.-
   2-Octaprenyl-6-methoxyphenol + 2 ATP + 3 Water + Nicotinamide adenine dinucleotide => 2-Octaprenyl-6-methoxy-1,4-benzoquinol + 2 ADP + 3 proton + Nicotinamide adenine dinucleotide - reduced + 2 hydrogenphosphate  (cytosol)

11. 2-Octaprenyl-6-methoxy-benzoquinol methylase, EC 2.1.1.201
   2-Octaprenyl-6-methoxy-1,4-benzoquinol + S-Adenosyl-L-methionine => 2-Octaprenyl-3-methyl-6-methoxy- 1,4-benzoquinol + S-Adenosyl-L-homocysteine + proton  (cytosol)

12. 2-Octaprenyl-3-methyl-6-methoxy-1,4-benzoquinol hydroxylase (anaerobic), EC 1.14.13.-
   2-Octaprenyl-3-methyl-6-methoxy- 1,4-benzoquinol + 2 ATP + 3 Water + Nicotinamide adenine dinucleotide => 2-Octaprenyl-3-methyl-5-hydroxy-6-methoxy-1,4-benzoquinol + 2 ADP + 3 proton + Nicotinamide adenine dinucleotide - reduced + 2 hydrogenphosphate  (cytosol)

13. Chorismate pyruvate lyase, EC 4.1.3.40
   chorismate => 4-hydroxybenzoate + Pyruvate  (cytosol)

14. Hydroxybenzoate octaprenyltransferase, EC 2.5.1.39
   4-hydroxybenzoate + all-trans-Octaprenyl diphosphate => 3-Octaprenyl-4-hydroxybenzoate + Diphosphate  (cytosol)

15. Octaprenyl-hydroxybenzoate decarboxylase, EC 4.1.1.-
   3-Octaprenyl-4-hydroxybenzoate + proton => 2-Octaprenylphenol + Carbon dioxide  (cytosol)

16. 2-Octaprenylphenol hydroxylase (anaerobic)
   2-Octaprenylphenol + 2 ATP + 3 Water + Nicotinamide adenine dinucleotide => 2-Octaprenyl-6-hydroxyphenol + 2 ADP + 3 proton + Nicotinamide adenine dinucleotide - reduced + 2 hydrogenphosphate  (cytosol)

17. 2 succinyl 6 hydroxy 2 4 cyclohexadiene 1 carboxylate synthase, EC 4.2.99.20, 2.2.1.9
   2-Oxoglutarate + proton + Isochorismate <=> 2-Succinyl-6-hydroxy-2,4-cyclohexadiene-1-carboxylate + Carbon dioxide + Pyruvate  (cytosol)

18. O-succinylbenzoate-CoA synthase, EC 4.2.1.-
   2-Succinyl-6-hydroxy-2,4-cyclohexadiene-1-carboxylate => Water + o-Succinylbenzoate  (cytosol)

19. o-succinylbenzoate-CoA ligase, EC 6.2.1.26
   ATP + Coenzyme A + o-Succinylbenzoate => AMP + Diphosphate + O-Succinylbenzoyl-CoA  (cytosol)

20. naphthoate synthase, EC 4.1.3.36
   O-Succinylbenzoyl-CoA => Coenzyme A + 1,4-Dihydroxy-2-naphthoate  (cytosol)

21. isochorismate synthase, EC 5.4.99.6
   chorismate <=> Isochorismate  (cytosol)